Pathway: Streptomycin biosynthesis - Enterococcus faecalis Symbioflor 1
KEGG pathway efs00521
Organism: Enterococcus faecalis Symbioflor 1 (Prokaryotes > Bacteria > Bacilli > Enterococcus)
Derived from the reference map by orthology, which does not show that the pathway is active here.
Class: Metabolism > Biosynthesis of other secondary metabolites

Streptomycin is an aminocyclitol-aminoglycoside antibiotic produced by Streptomyces griseus. Streptomycin consists of aminocyclitol (streptidine), 6-deoxyhexose (streptose), and N-methyl-L-glucosamine moieties, which are formed by independent biosynthetic pathways. All of the moieties are derived from D-glucose. The streptidine moiety is synthesized via myo-inositol, which is then oxidized at C-1 and transaminated to give scyllo-inosamine. After phosphorylation, the compound is transamidinated by arginine. The same procedure is repeated at the C-3 position. The streptose moiety is made from D-glucose via a dTDP-glucose pathway. The exact biosynthetic route for the N-methyl-L-glucosamine moiety is unknown, though the biosynthetic gene cluster have been proposed.

dTDP-L-Rha biosynthesis, Glc-1P => dTDP-L-Rha (module M00793, complete in this genome)
1) D-Glucose 1-phosphate => dTDP-glucose. dTTP + D-Glucose 1-phosphate <=> Diphosphate + dTDP-glucose (R02328, EC 2.7.7.24). Catalysed by glucose-1-phosphate thymidylyltransferase: EFS1_1789.
2) dTDP-glucose => dTDP-4-oxo-6-deoxy-D-glucose. dTDP-glucose <=> dTDP-4-oxo-6-deoxy-D-glucose + H2O (R06513, EC 4.2.1.46). Catalysed by dTDP-glucose 4,6-dehydratase: EFS1_1787.
3) dTDP-4-oxo-6-deoxy-D-glucose <=> dTDP-4-dehydro-beta-L-rhamnose (R06514, EC 5.1.3.13). Catalysed by dTDP-4-dehydrorhamnose 3,5-epimerase: EFS1_1788.
4) dTDP-4-dehydro-beta-L-rhamnose => dTDP-L-rhamnose. dTDP-L-rhamnose + NADP+ <=> dTDP-4-dehydro-beta-L-rhamnose + NADPH + H+ (R02777, EC 1.1.1.133). Catalysed by dTDP-4-dehydrorhamnose reductase: EFS1_1786.

Further reactions
  D-Glucose 1-phosphate <=> D-Glucose 6-phosphate (R08639, EC 5.4.2.2). Catalysed by phosphoglucomutase: pgmA (EFS1_1950).
  1D-myo-Inositol 3-phosphate => myo-Inositol. 1D-myo-Inositol 3-phosphate + H2O <=> myo-Inositol + Orthophosphate (R01187, EC 3.1.3.25). Catalysed by myo-inositol-1(or 4)-monophosphatase: EFS1_1986.
  D-Glucose => D-Glucose 6-phosphate. ATP + D-Glucose <=> ADP + D-Glucose 6-phosphate (R00299, EC 2.7.1.2). Catalysed by glucokinase: glcK (EFS1_2251).

Modules complete in this genome
  dTDP-L-Rha biosynthesis, Glc-1P => dTDP-L-Rha (M00793)
